NAD salvage pathway I (PNC VI cycle) in an organism or community that the file does not name
Subsystem of LPlantarum (Anna-cell/mimeco), a genome-scale metabolic model of an organism or community that the file does not name. It holds 6 reactions and 5 genes.

1. ATP:nicotinamide-nucleotide adenylyltransferase, EC 2.7.7.18
   ATP + Nicotinamide ribonucleotide <-> PPi + NAD  (cytosol)
   Genes: WP_003640290.1

2. Nicotinamide amidohydrolase, EC 3.5.1.19
   H2O + Nicotinamide -> NH3 + Niacin  (cytosol)
   Genes: WP_003644129.1

3. Nicotinate D-ribonucleotide:diphosphate phosphoribosyltransferase, EC 6.3.4.21, 2.4.2.11
   PRPP + Niacin -> PPi + Nicotinate ribonucleotide  (cytosol)
   Genes: WP_003640899.1 or WP_013355846.1

4. ATP:nicotinamide-nucleotide adenylyltransferase, EC 2.7.7.18
   ATP + Nicotinate ribonucleotide <-> PPi + Deamido-NAD  (cytosol)
   Genes: WP_003640290.1

5. deamido-NAD+:ammonia ligase (AMP-forming), EC 6.3.1.5
   ATP + NH3 + Deamido-NAD -> PPi + 2 H+ + NAD + AMP  (cytosol)
   Genes: WP_003640900.1

6. nicotinic acid mononucleotide pyrophosphorylase, EC 6.3.4.21, 2.4.2.11
   H2O + ATP + PRPP + Niacin -> PPi + Phosphate + H+ + ADP + Nicotinate ribonucleotide  (cytosol)
   Genes: WP_003640899.1 or WP_013355846.1

Genes: WP_003640290.1, WP_003640900.1, WP_003644129.1, WP_003640899.1, WP_013355846.1